One subsystem of AGORA2 Clostridium indolis DSM 755, a genome-scale metabolic model of Clostridium indolis DSM 755, version 2.01: 21 reactions and 72 genes.

reaction | equation | compartment | EC | gene rule | PMID
5-dehydro-D-gluconate reductase | 5-Dehydro-D-gluconate + H+ + NADPH ⇌ D-gluconate + NADP+ | cytosol | 1.1.1.69 | g.209340.CDS.3826 | -
Gluconate dehydratase | D-gluconate → 2-Dehydro-3-deoxy-D-gluconate + H2O | cytosol | 4.2.1.39 | g.209340.CDS.5700 or g.209340.CDS.5733 or g.209340.CDS.891 or g.209340.CDS.3657 or g.209340.CDS.1094 | -
gluconokinase | ATP + D-gluconate → 6-Phospho-D-gluconate + ADP + H+ | cytosol | 2.7.1.12 | g.209340.CDS.2826 or g.209340.CDS.2826 | -
Deoxyribokinase | ATP + 2-deoxy-D-ribose → 2-deoxy-D-ribose 5-phosphate(2-) + ADP + H+ | cytosol | 2.7.1.15 | g.209340.CDS.3067 or g.209340.CDS.4128 or g.209340.CDS.4401 or g.209340.CDS.3415 or g.209340.CDS.3720 or g.209340.CDS.5832 | -
2-Deoxy-D-ribose-5-phosphate acetaldehyde-lyase | 2-deoxy-D-ribose 5-phosphate(2-) ⇌ Acetaldehyde + Glyceraldehyde 3-phosphate | cytosol | 4.1.2.4 | g.209340.CDS.5679 or g.209340.CDS.279 or g.209340.CDS.2260 | -
Transaldolase | Glyceraldehyde 3-phosphate + Sedoheptulose 7-phosphate ⇌ D-Erythrose 4-phosphate + D-Fructose 6-phosphate | cytosol | 2.2.1.2 | g.209340.CDS.4479 or g.209340.CDS.2843 or g.209340.CDS.634 or g.209340.CDS.3192 or g.209340.CDS.313 or g.209340.CDS.5106 or g.209340.CDS.3907 or g.209340.CDS.5719 | -
Sedoheptulose 1,7-bisphosphate D-glyceraldehyde-3-phosphate-lyase | Sedoheptulose 1,7-bisphosphate ⇌ Dihydroxyacetone phosphate + D-Erythrose 4-phosphate | cytosol | 4.1.2.13 | g.209340.CDS.1345 or g.209340.CDS.1275 or g.209340.CDS.5851 or g.209340.CDS.1692 or g.209340.CDS.1270 or g.209340.CDS.0 or g.209340.CDS.2632 or g.209340.CDS.5961 or g.209340.CDS.5505 or g.209340.CDS.3407 | -
Transketolase | D-Erythrose 4-phosphate + D-xylulose 5-phosphate(2-) ⇌ D-Fructose 6-phosphate + Glyceraldehyde 3-phosphate | cytosol | 2.2.1.1 | g.209340.CDS.1487 or (g.209340.CDS.5664 or g.209340.CDS.2002 or g.209340.CDS.5689 or g.209340.CDS.1315 or g.209340.CDS.5120 or g.209340.CDS.812 or g.209340.CDS.5075 or g.209340.CDS.3673 or g.209340.CDS.5840) or (g.209340.CDS.5403 or g.209340.CDS.4992 or g.209340.CDS.5706 or g.209340.CDS.5582 or g.209340.CDS.2787 or g.209340.CDS.5783 or g.209340.CDS.690 or g.209340.CDS.3097 or g.209340.CDS.1096) | -
Transketolase | alpha-D-Ribose 5-phosphate + D-xylulose 5-phosphate(2-) ⇌ Glyceraldehyde 3-phosphate + Sedoheptulose 7-phosphate | cytosol | 2.2.1.1 | g.209340.CDS.1487 or (g.209340.CDS.5840 or g.209340.CDS.3673 or g.209340.CDS.5075 or g.209340.CDS.812 or g.209340.CDS.5120 or g.209340.CDS.1315 or g.209340.CDS.5689 or g.209340.CDS.2002 or g.209340.CDS.5664) or (g.209340.CDS.3097 or g.209340.CDS.1096 or g.209340.CDS.5783 or g.209340.CDS.2787 or g.209340.CDS.690 or g.209340.CDS.5706 or g.209340.CDS.5582 or g.209340.CDS.5403 or g.209340.CDS.4992) | -
ATPSedoheptulose 7-phosphate 1-phosphotransferase | ATP + Sedoheptulose 7-phosphate → ADP + H+ + Sedoheptulose 1,7-bisphosphate | cytosol | 2.7.1.11 | g.209340.CDS.1307 or g.209340.CDS.1189 or g.209340.CDS.290 or g.209340.CDS.4564 | -
2-Deoxy-D-Ribose 1-Phosphate 1, 5-Phosphomutase Ec:5.4.2.7 | 2-Deoxy-D-ribose 1-phosphate ⇌ 2-deoxy-D-ribose 5-phosphate(2-) | cytosol | 5.4.2.7 | g.209340.CDS.5788 or g.209340.CDS.4513 | -
2-dehydro-3-deoxy-phosphogluconate aldolase | 2-Dehydro-3-deoxy-D-gluconate 6-phosphate → Glyceraldehyde 3-phosphate + Pyruvate | cytosol | 4.1.2.14 | - | -
6-Phosphogluconolactonase | 6-phospho-D-glucono-1,5-lactone + H2O → 6-Phospho-D-gluconate + H+ | cytosol | 3.1.1.31 | g.209340.CDS.2221 | -
Phosphopentomutase | alpha-D-Ribose 1-phosphate ⇌ alpha-D-Ribose 5-phosphate | cytosol | 5.4.2.-, 5.4.2.2, 5.4.2.7 | g.209340.CDS.5788 or g.209340.CDS.4513 | -
Phosphoribosylpyrophosphate Synthetase | ATP + alpha-D-Ribose 5-phosphate ⇌ AMP + H+ + 5-Phospho-alpha-D-ribose 1-diphosphate | cytosol | 2.7.6.1 | g.209340.CDS.1320 or g.209340.CDS.4703 | -
Ribose-5-Phosphate Isomerase | alpha-D-Ribose 5-phosphate ⇌ D-ribulose 5-phosphate(2-) | cytosol | 5.3.1.6 | g.209340.CDS.2890 | -
Ribulose 5-Phosphate 3-Epimerase | D-ribulose 5-phosphate(2-) ⇌ D-xylulose 5-phosphate(2-) | cytosol | 5.1.3.1 | g.209340.CDS.4344 or g.209340.CDS.2551 | -
Ribokinase | ATP + D-ribose → ADP + H+ + alpha-D-Ribose 5-phosphate | cytosol | 2.7.1.15 | g.209340.CDS.3720 or g.209340.CDS.5832 or g.209340.CDS.3067 or g.209340.CDS.4128 or g.209340.CDS.4401 or g.209340.CDS.3415 | -
D-Ribulokinase | ATP + D-ribulose → ADP + H+ + D-ribulose 5-phosphate(2-) | cytosol | 2.7.1.47 | (g.209340.CDS.3991 or g.209340.CDS.2309) or g.209340.CDS.2027 | -
L-ribulokinase (L-ribulose) | ATP + L-Ribulose → ADP + H+ + L-Ribulose 5-phosphate | cytosol | 2.7.1.16 | g.209340.CDS.2309 or g.209340.CDS.3991 | -
Xylulokinase | ATP + D-xylulose → ADP + H+ + D-xylulose 5-phosphate(2-) | cytosol | 2.7.1.17 | g.209340.CDS.4908 or g.209340.CDS.651 or g.209340.CDS.483 or g.209340.CDS.5239 | -

Genes: g.209340.CDS.3826, g.209340.CDS.3067, g.209340.CDS.4128, g.209340.CDS.4401, g.209340.CDS.3415, g.209340.CDS.3720, g.209340.CDS.5832, g.209340.CDS.5679, g.209340.CDS.279, g.209340.CDS.2260, g.209340.CDS.1345, g.209340.CDS.1275, g.209340.CDS.5851, g.209340.CDS.1692, g.209340.CDS.1270, g.209340.CDS.0, g.209340.CDS.2632, g.209340.CDS.5961, g.209340.CDS.5505, g.209340.CDS.3407, g.209340.CDS.5700, g.209340.CDS.5733, g.209340.CDS.891, g.209340.CDS.3657, g.209340.CDS.1094, g.209340.CDS.2826, g.209340.CDS.1307, g.209340.CDS.1189, g.209340.CDS.290, g.209340.CDS.4564, g.209340.CDS.2221, g.209340.CDS.5788, g.209340.CDS.4513, g.209340.CDS.1320, g.209340.CDS.4703, g.209340.CDS.3991, g.209340.CDS.2309, g.209340.CDS.2027, g.209340.CDS.4344, g.209340.CDS.2551, g.209340.CDS.2890, g.209340.CDS.4479, g.209340.CDS.2843, g.209340.CDS.634, g.209340.CDS.3192, g.209340.CDS.313, g.209340.CDS.5106, g.209340.CDS.3907, g.209340.CDS.5719, g.209340.CDS.1487, g.209340.CDS.5840, g.209340.CDS.3673, g.209340.CDS.5075, g.209340.CDS.812, g.209340.CDS.5120, g.209340.CDS.1315, g.209340.CDS.5689, g.209340.CDS.2002, g.209340.CDS.5664, g.209340.CDS.3097, g.209340.CDS.1096, g.209340.CDS.5783, g.209340.CDS.2787, g.209340.CDS.690, g.209340.CDS.5706, g.209340.CDS.5582, g.209340.CDS.5403, g.209340.CDS.4992, g.209340.CDS.4908, g.209340.CDS.651, g.209340.CDS.483, g.209340.CDS.5239

Subsystem: Pentose phosphate pathway